One subsystem of AGORA2 Staphylococcus aureus subsp aureus 122051, a genome-scale metabolic model of Staphylococcus aureus subsp aureus 122051, version 2.01: 13 reactions and 15 genes.

1. N-Acetylneuraminate lyase, EC 4.1.3.3
   N-acetylneuraminate => N-acetyl-D-mannosamine + Pyruvate  (cytosol)
   Genes: S122051_RS10970

2. N-Acetyl-D-Mannosamine Kinase, EC 2.7.1.60
   N-acetyl-D-mannosamine + ATP => N-acetyl-D-mannosamine 6-phosphate(2-) + ADP + H+  (cytosol)
   Genes: S122051_RS10975

3. N-acetylmannosamine 6-phosphate epimerase, EC 5.1.3.9
   N-acetyl-D-mannosamine 6-phosphate(2-) <=> N-acetyl-D-glucosamine 6-phosphate(2-)  (cytosol)

4. N-Acetylglucosamine-6-Phosphate Deacetylase, EC 3.5.1.25
   N-acetyl-D-glucosamine 6-phosphate(2-) + H2O => Acetate + D-Glucosamine 6-phosphate  (cytosol)
   Genes: S122051_RS08265

5. Glucosamine-6-Phosphate Deaminase, EC 3.5.99.6
   D-Glucosamine 6-phosphate + H2O => D-Fructose 6-phosphate + Ammonium  (cytosol)
   Genes: S122051_RS10610

6. Glutamine-Fructose-6-Phosphate Transaminase, EC 2.6.1.16
   D-Fructose 6-phosphate + L-glutamine => D-Glucosamine 6-phosphate + L-glutamate  (cytosol)
   Genes: 1137131.3.560.peg

7. UDP-N-acetyl-D-glucosamine 2-epimerase (Hydrolysis), EC 3.2.1.183, 5.1.3.14, 5.1.3.7
   H2O + UDP-N-acetyl-alpha-D-glucosamine(2-) <=> N-acetyl-D-mannosamine + H+ + UDP  (cytosol)
   Genes: S122051_RS05985 or S122051_RS06975 or S122051_RS06935

8. UDP-N-Acetylglucosamine Diphosphorylase, EC 2.7.7.23
   N-Acetyl-D-glucosamine 1-phosphate + H+ + UTP => Diphosphate + UDP-N-acetyl-alpha-D-glucosamine(2-)  (cytosol)
   Genes: 1137131.3.957_5_4.peg

9. UDP-N-acetylglucosamine 2-epimerase, EC 5.1.3.14
   UDP-N-acetyl-alpha-D-glucosamine(2-) <=> UDP-N-acetyl-D-mannosamine  (cytosol)
   Genes: S122051_RS05985 or S122051_RS06975 or S122051_RS06935

10. beta-1,4-N-acetylmannosaminyltransferase, EC 2.4.1.187
   UDP-N-acetyl-D-mannosamine + Undecaprenyl diphospho N-acetyl-glucosamine <=> N-Acetyl-beta-D-mannosaminyl-1,4-N-acetyl-D- glucosaminyldiphosphoundecaprenol + H+ + UDP  (cytosol)
   Genes: S122051_RS16135

11. UDP-N-acetyl-D-mannosamine oxidoreductase, EC 1.1.1.336
   H2O + 2 NAD+ + UDP-N-acetyl-D-mannosamine => 3 H+ + 2 NADH + UDP-N-acetyl-D-mannosaminouronate  (cytosol)
   Genes: S122051_RS06970

12. UDP-N-Acetylglucosamine 4-Epimerase, EC 5.1.3.7
   UDP-N-acetyl-alpha-D-glucosamine(2-) <=> UDP-N-acetyl-D-galactosamine(2-)  (cytosol)
   Genes: S122051_RS06965 or S122051_RS15060

13. UDP-N-acetylglucosamine 1-carboxyvinyltransferase (EC 2.5.1.7)
   Phosphoenolpyruvate + UDP-N-acetyl-alpha-D-glucosamine(2-) <=> phosphate + UDP-N-acetyl-3-O-(1-carboxyvinyl)-D-glucosamine  (cytosol)
   Genes: S122051_RS15250 or S122051_RS05920

Subsystem: Aminosugar metabolism